Cardiolipin Biosynthesis CL(i-12:0/16:0/17:0/a-17:0) (SMP0235164)

Organism: Homo sapiens
Category: Metabolite Pathway / Metabolic

Reactions among these elements
1. Dihydroxyacetone phosphate + NADH => Glycerol 3-phosphate + NAD; catalyst: Glycerol-3-phosphate dehydrogenase [NAD(+)], cytoplasmic (GPD1)
2. Isododecanoyl-CoA + Glycerol 3-phosphate => Coenzyme A + LysoPA(i-12:0/0:0); catalyst: Glycerol-3-phosphate acyltransferase (GPAM)

Proteins
Glycerol-3-phosphate dehydrogenase [NAD(+)], cytoplasmic (GPD1, P21695); 1-Acyl-sn-glycerol-3-phosphate acyltransferase epsilon (AGPAT5, Q9NUQ2); Phosphatidate cytidylyltransferase 2 (CDS2, O95674); CDP-diacylglycerol--glycerol-3-phosphate 3-phosphatidyltransferase, mitochondrial (PGS1, Q32NB8); Phosphatidylglycerophosphatase and protein-tyrosine phosphatase 1 (PTPMT1, Q8WUK0); Cardiolipin synthase (CRLS1, Q9UJA2); Glycerol-3-phosphate acyltransferase

Genes in the diagram
GPAM

Metabolites
Coenzyme A; Cytidine monophosphate; Cytidine triphosphate; Dihydroxyacetone phosphate; Glycerol 3-phosphate; Hydrogen Ion; Isododecanoyl-CoA; LysoPA(i-12:0/0:0); NAD; NADH; PG(16:0/16:0); Phosphate; Pyrophosphate; Water

Summary
Cardiolipin (CL) is an important component of the inner mitochondrial membrane where it constitutes about 20% of the total lipid composition. It is essential for the optimal function of numerous enzymes that are involved in mitochondrial energy metabolism (Wikipedia). Cardiolipin biosynthesis occurs mainly in the mitochondria, but there also exists an alternative synthesis route for CDP-diacylglycerol that takes place in the endoplasmic reticulum. This second route may supplement this pathway. All membrane-localized enzymes are coloured dark green in the image. First, dihydroxyacetone phosphate (or glycerone phosphate) from glycolysis is used by the cytosolic enzyme glycerol-3-phosphate dehydrogenase [NAD(+)] to synthesize sn-glycerol 3-phosphate. Second, the mitochondrial outer membrane enzyme glycerol-3-phosphate acyltransferase esterifies an acyl-group to the sn-1 position of sn-glycerol 3-phosphate to form 1-acyl-sn-glycerol 3-phosphate (lysophosphatidic acid or LPA). Third, the enzyme 1-acyl-sn-glycerol-3-phosphate acyltransferase converts LPA into phosphatidic acid (PA or 1,2-diacyl-sn-glycerol 3-phosphate) by esterifying an acyl-group to the sn-2 position of the glycerol backbone. PA is then transferred to the inner mitochondrial membrane to continue cardiolipin synthesis. Fourth, magnesium-dependent phosphatidate cytidylyltransferase catalyzes the conversion of PA into CDP-diacylglycerol. Fifth, CDP-diacylglycerol--glycerol-3-phosphate 3-phosphatidyltransferase synthesizes phosphatidylglycerophosphate (PGP). Sixth, phosphatidylglycerophosphatase and protein-tyrosine phosphatase dephosphorylates PGP to form phosphatidylglycerol (PG). Last, cardiolipin synthase catalyzes the synthesis of cardiolipin by transferring a phosphatidyl group from a second CDP-diacylglycerol to PG. It requires a divalent metal cation cofactor.

References
PMID 16678169, PMID 21173190, PMID 22409430, PMID 18238778, PMID 16460752, PMID 24549054, PMID 7772607, PMID 14702039, PMID 17974005